Gut microbiome atlas model msp_0446c, a genome-scale metabolic model of Oribacterium sinus (metagenomic species pangenome msp_0446c): subsystems with one or two reactions
The model file names no subsystems; reactions are grouped by the subsystem or pathway that their identifiers have in BiGG, VMH, KEGG or MetaCyc, so a group may be only a fragment of its pathway.

- H2O + PPi -> 2 Phosphate + 2 H+ in the cytosol. Pyrophosphate phosphohydrolase (EC 3.6.1.1), no gene assigned.
Subsystem: (aminomethyl)phosphonate degradation

- NAD + CoA + Pyruvate -> NADH + CO2 + Acetyl-CoA in the cytosol. pyruvate:NAD+ 2-oxidoreductase (CoA-acetylating) (EC 1.2.4.1, 1.8.1.4, 2.3.1.12, 1.2.1.51), no gene assigned.
Subsystem: pyruvate fermentation to acetate and lactate I

- 2 O2- -> O2 + H2O2 in the cytosol. Superoxide:superoxide oxidoreductase (EC 1.15.1.1), no gene assigned.
Subsystem: superoxide radicals degradation

- H2O + Glucose-1-phosphate -> Phosphate + D-Glucose + H+ in the cytosol. D-Glucose-1-phosphate phosphohydrolase (EC 3.1.3.10), no gene assigned.
Subsystem: glucose and glucose-1-phosphate degradation

- Acetyl-CoA + Oxaloacetate -> (3S)-Citryl-CoA in the cytosol. (3S)-Citryl-CoA oxaloacetate-lyase (EC 4.1.3.34), no gene assigned.
Subsystem: Carbon fixation pathways in prokaryotes

- L-Alanine <-> D-Alanine in the cytosol. L-Alanine racemase (EC 5.1.1.1), no gene assigned.
- ATP + 2 D-Alanine -> ADP + Phosphate + H+ + Ala-Ala in the cytosol. D-AlanineD-Alanine ligase (ADP-forming) (EC 6.3.2.4), no gene assigned.
Subsystem: D-Alanine metabolism

- H2O + 3-phosphoadenylylsulfate -> Phosphate + H+ + APS in the cytosol. 3'-Phospho-5'-adenylyl sulfate 3'(2')-phosphohydrolase (EC 3.1.3.7), no gene assigned.
- H2O + O2 + Sulfite -> H2O2 + Sulfate + H+ in the cytosol. Sulfite:oxygen oxidoreductase (EC 1.8.3.1), no gene assigned.
Subsystem: Sulfur metabolism

- MTTL + O-Acetyl-L-homoserine -> Acetate + L-Methionine + H+ in the cytosol. O-Acetyl-L-homoserine acetate-lyase (adding methanethiol) (EC 2.5.1.49, 4.2.99.10), no gene assigned.
Subsystem: S-methyl-5-thio-alpha-D-ribose 1-phosphate degradation II

- D-Glucose + D-Fructose -> Gluconolactone + Sorbitol in the cytosol. D-Glucose:D-fructose oxidoreductase (EC 1.1.99.28), no gene assigned.
Subsystem: sorbitol biosynthesis II

- ATP + L-Glutamate + Tetrahydrofolate -> ADP + Phosphate + H+ + THF-L-glutamate in the cytosol. Tetrahydrofolate:L-glutamate gamma-ligase (ADP-forming) (EC 6.3.2.17), no gene assigned.
- ATP + L-Glutamate + Dihydropteroate -> ADP + Phosphate + H+ + Dihydrofolate in the cytosol. 7,8-dihydropteroate:L-glutamate ligase (ADP-forming) (EC 6.3.2.12, 6.3.2.17), no gene assigned.
Subsystem: Folate biosynthesis

- Phosphoenolpyruvate + Glycerone -> Pyruvate + Glycerone-phosphate in the cytosol. Phosphoenolpyruvate:glycerone phosphotransferase (EC 2.7.1.121), no gene assigned.
Subsystem: glycerol degradation V

- D-fructose-6-phosphate + Glyceraldehyde3-phosphate <-> D-Xylulose5-phosphate + D-Erythrose4-phosphate in the cytosol. D-Fructose 6-phosphate:D-glyceraldehyde-3-phosphate glycolaldehyde (EC 2.2.1.1), no gene assigned.
- Sedoheptulose 1,7-bisphosphate <-> Glycerone-phosphate + D-Erythrose4-phosphate in the cytosol. Sedoheptulose 1,7-bisphosphate D-glyceraldehyde-3-phosphate-lyase (EC 4.1.2.13), no gene assigned.
Subsystem: Carbon fixation in photosynthetic organisms

- PPi + Biotinyl-5-AMP -> ATP + H+ + BIOT in the cytosol. Biotin:CoA ligase (AMP-forming) (EC 6.2.1.11, 6.3.4.9, 6.3.4.10, 6.3.4.11, 6.3.4.15), no gene assigned.
- Biotinyl-5-AMP + Apo-[carboxylase] -> AMP + Holo-[carboxylase] in the cytosol. Biotinyl-5'-AMP:apo-[carboxylase] ligase (AMP-forming) (EC 6.3.4.9, 6.3.4.10, 6.3.4.11, 6.3.4.15), no gene assigned.
Subsystem: Biotin metabolism

- HMG-CoA <-> Acetyl-CoA + Acetoacetate in the cytosol. (S)-3-Hydroxy-3-methylglutaryl-CoA acetoacetate-lyase (EC 4.1.3.4), no gene assigned.
Subsystem: Synthesis and degradation of ketone bodies

- UDP-galactose + Undecaprenylphosphate <-> UMP + alpha-D-Galactosyl-diphosphoundecaprenol in the cytosol. UDP galactose:undecaprenyl-phosphate galactose phosphotransferase (EC 2.7.8.6), no gene assigned.
Subsystem: succinoglycan biosynthesis

- ATP + Sedoheptulose7-phosphate -> ADP + Sedoheptulose 1,7-bisphosphate in the cytosol. ATP:Sedoheptulose 7-phosphate 1-phosphotransferase (EC 2.7.1.11), no gene assigned.
Subsystem: sedoheptulose bisphosphate bypass

- Pyruvate + L-Aspartate4-semialdehyde -> 2 H2O + H+ + Dihydrodipicolinate in the cytosol. L-Aspartate-4-semialdehyde hydro-lyase (adding pyruvate and (EC 4.2.1.52), no gene assigned.
Subsystem: L-lysine biosynthesis I

- ATP + CoA + Itaconate <-> ADP + Phosphate + Itaconyl-CoA in the cytosol. Itaconate:CoA ligase (ADP-forming) (EC 6.2.1.5), no gene assigned.
Subsystem: C5-Branched dibasic acid metabolism

- H2O + (R)-Amygdalin -> D-Glucose + (R)-Prunasin in the cytosol. amygdalin beta-glucosidase (EC 3.2.1.117), no gene assigned.
- H2O + (R)-Prunasin -> D-Glucose + Mandelonitrile in the cytosol. (R)-Prunasin beta-D-glucohydrolase (EC 3.2.1.118), no gene assigned.
Subsystem: Cyanoamino acid metabolism

- ATP + CoA + H+ + 4-Hydroxyphenylacetate -> PPi + AMP + 4-Hydroxyphenylacetyl-CoA in the cytosol. 4-Hydroxyphenylacetate:CoA ligase (AMP-forming) (EC 6.2.1.30, 6.2.1.-), no gene assigned.
- NADH + H+ + 3,4-Dihydroxymandelaldehyde -> NAD + 3,4-Dihydroxyphenylethyleneglycol in the cytosol. 3,4-Dihydroxyphenylethyleneglycol:NAD+ oxidoreductase (EC 1.1.1.1), no gene assigned.
Subsystem: Tyrosine metabolism

- 2-Oxoglutarate + dTDP-4-amino-4,6-dideoxy-D-glucose -> L-Glutamate + dTDP-4-oxo-6-deoxy-D-glucose in the cytosol. dTDP-4-amino-4,6-dideoxy-D-glucose:2-oxoglutarate aminotransferase (EC 2.6.1.33), no gene assigned.
- 2-Oxoglutarate + dTDP-3-amino-3,4,6-trideoxy-D-glucose -> L-Glutamate + dTDP-3-oxo-4,6-dideoxy-D-glucose in the cytosol. rxn04288 (EC 2.6.1.-), no gene assigned.
Subsystem: Polyketide sugar unit biosynthesis

- NADP + Hg -> NADPH + H+ + Hg2+ in the cytosol. Hg:NADP+ oxidoreductase (EC 1.16.1.1), no gene assigned.
Subsystem: phenylmercury acetate degradation

- NADH + H+ + D-Lactaldehyde -> NAD + (R)-1,2-Propanediol in the cytosol. (R)-Propane-1,2-diol:NAD+ oxidoreductase (EC 1.1.1.77), no gene assigned.
Subsystem: methylglyoxal degradation VI

- O-Acetyl-L-serine + Selenide <-> Acetate + H+ + Selenocysteine in the cytosol. O3-Acetyl-L-serine acetate-lyase (adding hydrogen sulfide) (EC 2.5.1.47), no gene assigned.
Subsystem: superpathway of seleno-compound metabolism

- H2O + NADP + 2,4-Diaminopentanoate <-> NADPH + NH3 + H+ + 2-Amino-4-oxopentanoate in the cytosol. D-threo-2,4-diaminopentanoate:NADP+ oxidoreductase(phosphorylating) (EC 1.2.1.12, 1.4.1.12), no gene assigned.
Subsystem: D-Arginine and D-ornithine metabolism

- S-Adenosyl-L-methionine + Zymosterol -> S-Adenosyl-homocysteine + H+ + Fecosterol in the cytosol. S-Adenosyl-L-methionine:zymosterol C-methyltransferase (EC 2.1.1.41), no gene assigned.
- S-Adenosyl-L-methionine + Cycloartenol -> S-Adenosyl-homocysteine + H+ + 24-Methylenecycloartanol in the cytosol. rxn07312 (EC 2.1.1.41), no gene assigned.
Subsystem: Steroid biosynthesis

- 2-Oxoglutarate + dTDP-4-amino-4,6-dideoxy-D-galactose -> L-Glutamate + dTDP-4-oxo-6-deoxy-D-glucose in the cytosol. dTDP-4-amino-4,6-dideoxy-D-galactose:2-oxoglutarate aminotransferase (EC 2.6.1.59, 2.6.1.33), no gene assigned.
Subsystem: enterobacterial common antigen biosynthesis

- H2O + 3-Ketolactose -> beta-D-Glucose + 3-Keto-beta-D-galactose in the cytosol. 3-Ketolactose galactohydrolase (EC 3.2.1.23), no gene assigned.
Subsystem: lactose degradation II

- H2O + beta-D-Glucosyl-2-coumarinate -> D-Glucose + 2-Coumarinate in the cytosol. beta-D-Glucosyl-2-coumarinate glucohydrolase (EC 3.2.1.21), no gene assigned.
- S-Adenosyl-L-methionine + 5-Hydroxyferuloyl-CoA <-> S-Adenosyl-homocysteine + H+ + Sinapoyl-CoA in the cytosol. S-adenosyl-L-methionine:caffeoyl-CoA 3-O-methyltransferase (EC 2.1.1.104), no gene assigned.
Subsystem: Phenylpropanoid biosynthesis

- NADPH + H+ + 6-Oxohexanoate -> NADP + 6-Hydroxyhexanoate in the cytosol. 6-Hydroxyhexanoate:NADP+ oxidoreductase (EC 1.1.1.2), no gene assigned.
- FADH2 + 5-Carboxy-2-pentenoyl-CoA -> FAD + Adipyl-CoA in the cytosol. dicarboxylate acyl-coa dehydrogenase (c6:0) (EC 1.3.99.-), no gene assigned.
Subsystem: Caprolactam degradation

- Acetate + Lactoyl-CoA <-> Acetyl-CoA + L-Lactate in the cytosol. rxn03798 (EC 2.8.3.1), no gene assigned.
- H2O + Acrylamide -> NH3 + Acrylate in the cytosol. AMID5 (EC 3.5.1.4), no gene assigned.
Subsystem: Styrene degradation

- NADPH + H+ + Acetoacetyl-CoA -> NADP + 3-Hydroxybutanoyl-CoA in the cytosol. (S)-3-Hydroxybutanoyl-CoA:NADP+ oxidoreductase (EC 1.1.1.157), no gene assigned.
Subsystem: acetyl-CoA fermentation to butanoate II

- H2O + Benzamide -> NH3 + Benzoate in the cytosol. Acylamide aminohydrolase (EC 3.5.1.4), no gene assigned.
Subsystem: Aminobenzoate degradation

- Sedoheptulose7-phosphate <-> D-Glycero-D-manno-heptose7-phosphate in the cytosol. sedoheptulose 7-phosphate isomerase (EC 5.-.-.-), no gene assigned.
- H2O + D-Glycero-D-manno-heptose1-7-bisphosphate -> Phosphate + H+ + D-Glycero-D-manno-heptose1-phosphate in the cytosol. D-glycero-D-manno-heptose 1,7-bisphosphate phosphatase (EC 3.1.-.-), no gene assigned.
Subsystem: Lipopolysaccharide biosynthesis

- H2O + 2-Hydroxy-cis-hex-2,4-dienoate -> 4-Hydroxy-2-oxohexanoate in the cytosol. 4-Hydroxy-2-oxohexanoate hydro-lyase (EC 4.2.1.80), no gene assigned.
- NAD + CoA + Propanal -> NADH + H+ + Propionyl-CoA in the cytosol. methylmalonate-semialdehyde dehydrogenase (propanol) (EC 1.2.1.27), no gene assigned.
Subsystem: Xylene degradation

- H2O + NAD + Perillaldehyde -> NADH + 2 H+ + Perillic acid in the cytosol. Aldehyde:NAD+ oxidoreductase (EC 1.2.1.3), no gene assigned.
- NADH + O2 + H+ + (+)-Limonene -> H2O + NAD + Limonene oxide in the cytosol. (+)-limonene,NADH:oxygen oxidoreductase (EC 1.14.13.-), no gene assigned.
Subsystem: Limonene and pinene degradation

- ribose-5-phosphate + Aminofructose 6-phosphate -> Sedoheptulose7-phosphate + Iminoerythrose 4-phosphate in the cytosol. sedoheptulose-7-phosphate:D-glyceraldehyde-3-phosphate (EC 2.2.1.1), no gene assigned.
Subsystem: Biosynthesis of ansamycins

- Acetate + Quinol -> H2O + 4-Hydroxyphenylacetate in the cytosol. aryl-ester hydrolase (EC 3.1.1.2), no gene assigned.
Subsystem: Bisphenol degradation

- NADH + H+ + 1-Naphthaldehyde -> NAD + 1-Naphthalenemethanol in the cytosol. alcohol:NAD+ oxidoreductase (EC 1.1.1.1), no gene assigned.
- NADH + H+ + 2-Naphthaldehyde -> NAD + (2-Naphthyl)methanol in the cytosol. alcohol:NAD+ oxidoreductase (EC 1.1.1.1), no gene assigned.
Subsystem: Naphthalene degradation

- 2 GSH + 5(S)-HPETE -> H2O + Oxidized glutathione + 5-HETE in the cytosol. Glutathione: 5-HPETE oxidoreductase (EC 1.11.1.9), no gene assigned.
- 2 GSH + 15(S)-HPETE -> H2O + Oxidized glutathione + 15(S)-HETE in the cytosol. Glutathione: 15-HPETE oxidoreductase (EC 1.11.1.9), no gene assigned.
Subsystem: Arachidonic acid metabolism

- GDP-mannose + Dolichyl phosphate <-> GDP + Dolichyl phosphate D-mannose in the cytosol. GDPmannose:dolichyl-phosphate O-beta-D-mannosyltransferase (EC 2.4.1.83), no gene assigned.
Subsystem: N-Glycan biosynthesis

- S-Ribosylhomocysteine -> Homocysteine + 4-5-dihydroxy-2-3-pentanedione in the cytosol. S-(5-deoxy-D-ribos-5-yl)-L-homocysteine homocysteine-lyase (EC 4.4.1.21), no gene assigned.
Subsystem: S-adenosyl-L-methionine cycle I

- H2O + GM2 -> N-Acetyl-D-chondrosamine + GM3 in the cytosol. N-Acetyl-D-galactosaminyl-(N-acetylneuraminyl)-D-galactosyl-D- (EC 3.2.1.52), no gene assigned.
Subsystem: Glycosphingolipid biosynthesis - ganglio series

- 2 ATP + NH3 + H2CO3 -> 2 ADP + Phosphate + H+ + Carbamoylphosphate in the cytosol. rxn07456 (EC 6.3.5.5), no gene assigned.
Subsystem: UREA CYCLE

- NADPH + H+ + 3-Oxostearoyl-CoA -> NADP + 3-Hydroxystearoyl-CoA in the cytosol. rxn07573 (EC 1.1.1.-), no gene assigned.
Subsystem: Biosynthesis of unsaturated fatty acids

- NAD + CoA + 2-Oxoglutarate -> NADH + CO2 + Succinyl-CoA in the cytosol. 2-Oxogluterate dehydrogenase (EC 1.2.4.2, 1.8.1.4, 2.3.1.61), no gene assigned.
Subsystem: superpathway of cytosolic glycolysis (plants), pyruvate dehydrogenase and TCA cycle

- NADH + H+ + (2E)-Hexadecenoyl-[acp] -> NAD + Palmitoyl-ACP in the cytosol. enoyl-[acyl-carrier-protein] reductase (NADH) (n-C16:0) (EC 1.3.1.9), no gene assigned.
Subsystem: superpathway of fatty acid biosynthesis II (plant)

- NADPH + H+ + 2-Aceto-2-hydroxybutanoate -> NADP + 2,3-Dihydroxy-3-methylvalerate in the cytosol. ketol-acid reductoisomerase (2-Acetolactate) (EC 1.1.1.86), no gene assigned.
Subsystem: superpathway of branched chain amino acid biosynthesis

- Acetyl-CoA + Spermidine -> CoA + H+ + N1-Acetylspermidine in the cytosol. Spermidine acetyltransferase (EC 2.3.1.57), no gene assigned.
Subsystem: spermine and spermidine degradation I

- Glycerol-3-phosphate + strcoa -> CoA + 1-octadecanoyl-sn-glycerol 3-phosphate in the cytosol. stearoyl-glycerol-3-phosphate O-acyltransferase (EC 2.3.1.15), no gene assigned.
Subsystem: superpathway of phospholipid biosynthesis I (bacteria)

- H2O + Luteolin 7-O-[beta-D-glucuronosyl-(1->2)-beta-D-glucuronide]-4'-O-beta-D- glucuronide -> Glucuronate + Luteolin 7-O-beta-D-diglucuronide in the cytosol. beta-D-glucuronoside glucuronosohydrolase (EC 3.2.1.31), no gene assigned.
Subsystem: Flavone and flavonol biosynthesis

- NADPH + H+ + 1,5-Anhydro-D-fructose -> NADP + 1,5-Anhydro-D-mannitol in the cytosol. 1,5-anhydro-D-mannitol:NADP+ oxidoreductase (EC 1.1.1.292), no gene assigned.
Subsystem: 1,5-anhydrofructose degradation

- NADPH + O2 + Tamoxifen -> H2O + NADP + Tamoxifen N-oxide in the cytosol. tamoxifen,NADPH:oxygen oxidoreductase (N-oxide-forming) (EC 1.14.13.8), no gene assigned.
Subsystem: Drug metabolism - cytochrome P450

- Retinol + Lecithin <-> 3-Lysolecithin + Retinyl ester in the cytosol. phosphatidylcholine:retinol O-acyltransferase (EC 2.3.1.135), no gene assigned.
- 11-cis-Retinol + Palmitoylphosphatidylcholine <-> 11-cis-Retinyl palmitate + 3-Lysolecithin in the cytosol. phosphatidylcholine:retinol O-acyltransferase (EC 2.3.1.135), no gene assigned.
Subsystem: Retinol metabolism

- NADP + L-Sorbosonate <-> NADPH + H+ + 2,5-diketo-D-gluconate in the cytosol. 2-dehydro-L-idonate:NADP+ 5-oxidoreductase (EC 1.1.1.274), no gene assigned.
Subsystem: ketogluconate metabolism

- ADP [cytosol] + Phosphate [cytosol] + 4 H+ [extracellularC] -> H2O [cytosol] + ATP [cytosol] + 3 H+ [cytosol]. ATP synthase (four protons for one ATP) (periplasm) (EC 3.6.3.14, 7.1.2.2), no gene assigned.
Subsystem: ATP biosynthesis

- ADP + Phosphate + Isovaleryl-CoA -> ATP + CoA + Isovaleric acid in the cytosol. 4-Methyl-2-oxopentanoate:NAD+ oxidoreductase (EC 1.2.1.25), no gene assigned.
Subsystem: L-leucine degradation I